Bordetella_SEED_model (SystemsBioinformatics/pub-data): Carbon fixation in photosynthetic organisms
Organism: an organism or community that the file does not name
3 reactions and 3 genes.
The model file names no subsystems; reactions are grouped by the subsystem or pathway that their identifiers have in BiGG, VMH, KEGG or MetaCyc, so a group may be only a fragment of its pathway.

- Sedoheptulose 1,7-bisphosphate ⇌ Glycerone-phosphate + D-Erythrose4-phosphate in the cytosol_0. Sedoheptulose 1 7 bisphosphate D glyceraldehyde 3 phosphate lyase (EC 4.1.2.-, 4.1.2.13), encoded by BP1519. PROTEIN_ASSOCIATION:BP1519
- Glyceraldehyde3-phosphate + D-fructose-6-phosphate ⇌ D-Erythrose4-phosphate + D-Xylulose5-phosphate in the cytosol_0. D Fructose 6 phosphate D glyceraldehyde 3 phosphate glycolaldehyde transferase (EC 2.2.1.1), encoded by BP0999. PROTEIN_ASSOCIATION:BP0999
- H2O + Sedoheptulose 1,7-bisphosphate → Phosphate + Sedoheptulose7-phosphate in the cytosol_0. Sedoheptulose 1 7 bisphosphate 1 phosphohydrolase (EC 3.1.3.11, 3.1.3.37), encoded by BP0035. PROTEIN_ASSOCIATION:BP0035

Genes: BP1519, BP0035, BP0999